Path2Models BMID000000141438: Pyruvate metabolism
Organism: Rickettsia heilongjiangensis (strain ATCC VR-1524 / 054)
18 reactions and 24 genes.
The model assigns no subsystems; reactions are grouped by the KEGG pathway of their KEGG reaction, so a group may be only a fragment of its pathway. Arrows are two-way because the pipeline did not curate directions.

1. Acetyl-CoA:acetyl-CoA C-acetyltransferase (MNXR341_i), EC 2.3.1.16, 2.3.1.9
   CoA + acetoacetyl-CoA(4-) <-> 2 acetyl-CoA(4-)  (intracellular)
   Genes: Rh054_06225

2. acetyl-CoA:enzyme N6-(dihydrolipoyl)lysine S-acetyltransferase (MNXR15075_i), EC 2.3.1.12
   dihydrolipoylprotein + acetyl-CoA(4-) <-> CoA + [Dihydrolipoyllysine-residue acetyltransferase] S-acetyldihydrolipoyllysine  (intracellular)
   Genes: Rh054_03905 or Rh054_01970 or Rh054_01975 or Rh054_04095 or Rh054_06745

3. R03270 (MNXR59470_i), EC 1.2.4.1
   H(+) + [Dihydrolipoyllysine-residue acetyltransferase] S-acetyldihydrolipoyllysine + Thiamine diphosphate <-> 2-Hydroxyethyl-ThPP + Enzyme N6-(lipoyl)lysine  (intracellular)
   Genes: Rh054_01970 or Rh054_01975 or Rh054_03905 or Rh054_04095 or Rh054_06745

4. pyruvate:thiamin diphosphate acetaldehydetransferase (decarboxylating) (MNXR59103_i), EC 1.2.4.1, 2.2.1.6, 4.1.1.1
   H(+) + H(+) + pyruvate + Thiamine diphosphate <-> CO(2) + 2-Hydroxyethyl-ThPP  (intracellular)
   Genes: Rh054_01970 or Rh054_01975 or Rh054_03905 or Rh054_04095 or Rh054_06745 or MetaCyc_GI4V_365_MONOMER or MetaCyc_GI4V_366_MONOMER

5. (S)-Malate:NADP+ oxidoreductase(oxaloacetate-decarboxylating) (MNXR3471_i), EC 1.1.1.38, 1.1.1.39, 1.1.1.40, 4.1.1.3
   CO(2) + pyruvate + NADPH <-> NADP(+) + (S)-malate  (intracellular)
   Genes: Rh054_02905 or MetaCyc_GI4V_525_MONOMER

6. (S)-malate hydro-lyase (fumarate-forming) (MNXR2338_i), EC 4.2.1.2
   H2O + fumarate(2-) <-> (S)-malate  (intracellular)
   Genes: Rh054_05565 or MetaCyc_GI4V_1009_MONOMER

7. (S)-malate:NAD+ oxidoreductase (MNXR3464_i), EC 1.1.1.299, 1.1.1.37, 1.1.1.38
   H(+) + NADH(2-) + oxaloacetate <-> NAD(+) + (S)-malate  (intracellular)
   Genes: Rh054_02960 or MetaCyc_GI4V_536_MONOMER

8. (S)-malate:NAD+ oxidoreductase (decarboxylating) (MNXR3470_i), EC 1.1.1.38, 1.1.1.39, 1.1.1.40, 4.1.1.3
   NAD(+) + (S)-malate <-> NADH(2-) + CO(2) + pyruvate  (intracellular)
   Genes: Rh054_02905 or MetaCyc_GI4V_525_MONOMER

9. pyruvate:ferredoxin 2-oxidoreductase (CoA-acetylating) (MNXR56605_i), EC 1.2.7.-, 1.2.7.1
   H(+) + CO(2) + reduced ferredoxin + acetyl-CoA(4-) <-> CoA + oxidized ferredoxin + pyruvate  (intracellular)
   Genes: Rh054_01970 or Rh054_01975 or Rh054_03905 or Rh054_04095 or Rh054_06745

10. ATP:pyruvate,phosphate phosphotransferase (MNXR4389_i), EC 2.7.9.1
   pyruvate + ATP + phosphate <-> H(+) + diphosphate(3-) + AMP + phosphoenolpyruvate  (intracellular)
   Genes: Rh054_03800 or MetaCyc_GI4V_687_MONOMER or MetaCyc_GI4V_688_MONOMER

11. ATP:pyruvate 2-O-phosphotransferase (MNXR4545_i), EC 2.7.1.40
   pyruvate + ATP <-> H(+) + ADP + phosphoenolpyruvate  (intracellular)
   Genes: Rh054_00515

12. ATP:pyruvate,water phosphotransferase (MNXR4414_i), EC 2.7.9.2
   H2O + pyruvate + ATP <-> 2 H(+) + AMP + phosphoenolpyruvate + phosphate  (intracellular)
   Genes: MetaCyc_GI4V_688_MONOMER

13. ATP:oxaloacetate carboxy-lyase (transphosphorylating;phosphoenolpyruvate-forming) (MNXR4383_i), EC 4.1.1.49
   CO(2) + ADP + phosphoenolpyruvate <-> ATP + oxaloacetate  (intracellular)

14. (S)-malate:NADP+ oxidoreductase (MNXR3468_i), EC 1.1.1.299, 1.1.1.82
   H(+) + oxaloacetate + NADPH <-> NADP(+) + (S)-malate  (intracellular)
   Genes: Rh054_02960

15. acetyl-CoA:glyoxylate C-acetyltransferase (thioester-hydrolysing, carboxymethyl-forming) (MNXR3388_i), EC 2.3.3.9, 4.1.3.2
   H2O + acetyl-CoA(4-) + glyoxylate <-> H(+) + CoA + (S)-malate  (intracellular)

16. Acetyl-CoA:formate C-acetyltransferase (MNXR4175_i), EC 1.97.1.4, 2.3.1.54
   CoA + pyruvate <-> acetyl-CoA(4-) + formate  (intracellular)
   Genes: Rh054_01970 or Rh054_01975 or Rh054_03905 or Rh054_04095 or Rh054_06745

17. enzyme N6-(dihydrolipoyl)lysine:NAD+ oxidoreductase (MNXR60456_i), EC 1.8.1.4
   H(+) + NADH(2-) + Enzyme N6-(lipoyl)lysine <-> dihydrolipoylprotein + NAD(+)  (intracellular)
   Genes: Rh054_04095 or Rh054_06745 or Rh054_01330 or Rh054_01335 or Rh054_01970 or Rh054_01975 or Rh054_03905

18. Succinate:ubiquinone oxidoreductase (MNXR35686_i), EC 1.3.5.1
   succinate(2-) + Ubiquinone <-> Ubiquinol + fumarate(2-)  (intracellular)
   Genes: Rh054_00425 or Rh054_00995 or Rh054_01005 or Rh054_01010

Genes: Rh054_01970, Rh054_01975, Rh054_03905, Rh054_04095, Rh054_06745, MetaCyc_GI4V_365_MONOMER, MetaCyc_GI4V_366_MONOMER, Rh054_01330, Rh054_01335, Rh054_05565, MetaCyc_GI4V_1009_MONOMER, Rh054_02960, MetaCyc_GI4V_536_MONOMER, Rh054_06225, Rh054_03800, MetaCyc_GI4V_687_MONOMER, MetaCyc_GI4V_688_MONOMER, Rh054_02905, MetaCyc_GI4V_525_MONOMER, Rh054_00515, Rh054_00425, Rh054_00995, Rh054_01005, Rh054_01010